Nicotinate and nicotinamide metabolism in Listeria monocytogenes serotype 4b str. 81-0592
Subsystem of 1196160.3 (emmamglass/PATHGENN), a genome-scale metabolic model of Listeria monocytogenes serotype 4b str. 81-0592. It holds 17 reactions and 22 genes.
The model file names no subsystems; reactions are grouped by the subsystem or pathway that their identifiers have in BiGG, VMH, KEGG or MetaCyc, so a group may be only a fragment of its pathway.
The model names genes by KEGG entries, such as has:Halsa_0295. These are probably homologs, not this organism's own genes.

1. 2,5-Dihydroxypyridine:Oxygen 5,6-Oxidoreductase (rxn12749_c), EC 1.13.11.9
   2,5-Dihydroxypyridine + O2 => N-Formyl maleamic acid + H+  (cytosol)
   Genes: has:Halsa_0295

2. Rxnbwi-19.X (rxn38696_c), EC 2.7.1.23
   ATP + NAD <=> NADP + ADP + H+  (cytosol)
   Genes: lmf:LMOf2365_0988 or lmo:lmo1586

3. NAD diphosphatase (rxn38181_c), EC 3.6.1.22, 3.6.1.9
   H2O + NAD => AMP + 2 H+ + Nicotinamide ribonucleotide  (cytosol)
   Genes: acra:BSY15_422

4. Nicotinamide ribonucleotide phosphohydrolase (rxn30860_c), EC 3.1.3.5
   Nicotinamide ribonucleotide + H2O <=> N-Ribosylnicotinamide + Phosphate  (cytosol)
   Genes: lmf:LMOf2365_0148 or pdh:B9T62_01610 or bck:BCO26_2186

5. ATP:N-ribosylnicotinamide 5'-phosphotransferase (rxn01671_c), EC 2.7.1.22
   ATP + N-Ribosylnicotinamide <=> ADP + H+ + Nicotinamide ribonucleotide  (cytosol)
   Genes: smf:Smon_0517

6. Atp:Nicotinamide-Nucleotide Adenylyltransferase, Nucleus (rxn35311_c), EC 2.7.7.1, 2.7.7.18
   ATP + Nicotinamide ribonucleotide <=> NAD + PPi  (cytosol)
   Genes: smf:Smon_0517 or mul:MUL_3692 or lbw:C3V36_10360 or lmf:LMOf2365_1507

7. Nicotinamide-D-ribonucleotide amidohydrolase (rxn01669_c), EC 3.5.1.42
   H2O + Nicotinamide ribonucleotide <=> NH3 + Nicotinate ribonucleotide  (cytosol)
   Genes: lmf:LMOf2365_1416

8. Nicotinate D-ribonucleotide phosphohydrolase (rxn02400_c), EC 3.1.3.5
   Nicotinate ribonucleotide + H2O => Nicotinate D-ribonucleoside + Phosphate  (cytosol)
   Genes: lmf:LMOf2365_0148 or pdh:B9T62_01610 or bck:BCO26_2186

9. Nicotinate D-ribonucleoside:orthophosphate ribosyltransferase (rxn01647_c), EC 2.4.2.1
   Nicotinate D-ribonucleoside + Phosphate <=> Niacin + H+ + Ribose 1-phosphate  (cytosol)
   Genes: lmo:lmo1856 or lmf:LMOf2365_1983

10. Nicotinamidase (rxn38280_c), EC 3.5.1.19, 3.5.1.4
   H2O + Nicotinamide <=> NH3 + Niacin  (cytosol)
   Genes: lmf:LMOf2365_2544

11. Nicotinate Phosphoribosyltransferase (rxn31946_c), EC 2.4.2.11
   PPi + Nicotinate ribonucleotide <=> PRPP + Niacin  (cytosol)
   Genes: aaxa:NCTC10138_01451 or lmf:LMOf2365_1106

12. N-Ribosylnicotinamide:orthophosphate ribosyltransferase (rxn01646_c), EC 2.4.2.1
   Phosphate + N-Ribosylnicotinamide <=> Nicotinamide + H+ + Ribose 1-phosphate  (cytosol)
   Genes: lmo:lmo1856 or lmf:LMOf2365_1983

13. Atp:Nicotinamide-Nucleotide Adenylyltransferase, Nucleus (rxn35310_c), EC 2.7.7.1, 2.7.7.18
   ATP + Nicotinate ribonucleotide => Deamido-NAD + PPi  (cytosol)
   Genes: smf:Smon_0517 or mul:MUL_3692 or lbw:C3V36_10360 or lmf:LMOf2365_1507

14. Deamino-NAD+ nucleotidohydrolase (rxn02154_c), EC 3.6.1.22, 3.6.1.9
   H2O + Deamido-NAD <=> AMP + 2 H+ + Nicotinate ribonucleotide  (cytosol)
   Genes: acra:BSY15_422

15. Nad(+) Synthetase (rxn32216_c), EC 6.3.1.5, 6.3.5.1
   ATP + NH3 + Deamido-NAD => NAD + PPi + AMP + 2 H+  (cytosol)
   Genes: ble:BleG1_2142 or lmn:LM5578_1176

16. L-Aspartate Oxidase (rxn20003_c), EC 1.4.3.16
   O2 + L-Aspartate => H2O2 + Iminoaspartate  (cytosol)
   Genes: lmf:LMOf2365_2048

17. Quinolinate Synthase (rxn20661_c), EC 2.5.1.72
   Iminoaspartate + Glycerone-phosphate => Quinolinate + 2 H2O + Phosphate + H+  (cytosol)
   Genes: saga:M5M_19155 or lmf:LMOf2365_2050

Genes: lmf:LMOf2365_0148, pdh:B9T62_01610, bck:BCO26_2186, saga:M5M_19155, lmf:LMOf2365_2050, has:Halsa_0295, lmf:LMOf2365_0988, lmo:lmo1586, smf:Smon_0517, mul:MUL_3692, lbw:C3V36_10360, lmf:LMOf2365_1507, lmo:lmo1856, lmf:LMOf2365_1983, acra:BSY15_422, lmf:LMOf2365_2544, aaxa:NCTC10138_01451, lmf:LMOf2365_1106, ble:BleG1_2142, lmn:LM5578_1176, lmf:LMOf2365_1416, lmf:LMOf2365_2048